Methionine Salvage in an organism or community that the file does not name
Subsystem of Bordbar2011_HumanErythrocyteMet_COBRA (SBRG/bigg_models_data), a genome-scale metabolic model of an organism or community that the file does not name. It holds 5 reactions and 3 genes.

1. 5-methylthioribose-1-phosphate isomerase (MTRI), EC 5.3.1.23
   5-Methylthio-5-deoxy-D-ribose 1-phosphate <-> 5-Methylthio-5-deoxy-D-ribulose 1-phosphate  (cytoplasm)

2. 5-Methylthio-5-deoxy-D-ribulose 1-phosphate dehydratase (MDRPD), EC 4.2.1.109
   5-Methylthio-5-deoxy-D-ribulose 1-phosphate -> 2,3-diketo-5-methylthio-1-phosphopentane + H2O  (cytoplasm)

3. acireductone synthase (homo sapiens) (ARS_hs)
   2,3-diketo-5-methylthio-1-phosphopentane + H2O -> 1,2-Dihydroxy-5-(methylthio)pent-1-en-3-one + Phosphate  (cytoplasm)
   Genes: Enoph1

4. Acireductone Dixoygenase 1 (homo sapiens) (ARD1_hs)
   1,2-Dihydroxy-5-(methylthio)pent-1-en-3-one + O2 -> 2-keto-4-methylthiobutyrate + Formate + 2 H+  (cytoplasm)
   Genes: Adi1

5. 2-keto-4-methylthiobutyrate transaminase (2KMBTA)
   2-keto-4-methylthiobutyrate + L-Glutamate -> 2-Oxoglutarate + L-Methionine  (cytoplasm)
   Genes: Tat.1

Genes: Tat.1, Adi1, Enoph1